ecModel_batch (SysBioChalmers/EnzymeConstrained_humanModels): Sulfur metabolism
Organism: Homo sapiens
8 reactions and 4 genes.

- 3-sulfinoalanine [cytosol] + AKG [cytosol] + H+ [cytosol] + 8.6266e-07 prot_P17174 [extracellular] => 3-sulfinylpyruvic acid [cytosol] + glutamate [cytosol]. (No1), encoded by GOT1.
- H2O + PAP => pmet_HMR_4084 in the cytosol. (arm), encoded by BPNT2 or BPNT1.
- pmet_HMR_4084 [cytosol] + 1.712e-05 prot_Q9NX62 [extracellular] => AMP [cytosol] + Pi [cytosol]. (No1), encoded by BPNT2.
- pmet_HMR_4084 [cytosol] + 2.5253e-05 prot_O95861 [extracellular] => AMP [cytosol] + Pi [cytosol]. (No2), encoded by BPNT1.
- H2O + PAPS => pmet_HMR_4187 in the cytosol. (arm), encoded by BPNT2 or BPNT1.
- 1.712e-05 prot_Q9NX62 [extracellular] + pmet_HMR_4187 [cytosol] => adenylyl sulfate [cytosol] + Pi [cytosol]. (No1), encoded by BPNT2.
- 2.5253e-05 prot_O95861 [extracellular] + pmet_HMR_4187 [cytosol] => adenylyl sulfate [cytosol] + Pi [cytosol]. (No2), encoded by BPNT1.
- dimethylglycine [cytosol] + H+ [cytosol] + SAH [cytosol] + 0.0042735 prot_Q9UL12 [extracellular] => SAM [cytosol] + sarcosine [cytosol]. (No1), encoded by SARDH.